Fructose and mannose metabolism in Yersinia pestis bv. Medievalis (strain Harbin 35)
Subsystem of Path2Models BMID000000142777, a genome-scale metabolic model of Yersinia pestis bv. Medievalis (strain Harbin 35). It holds 25 reactions and 26 genes.
The model assigns no subsystems; reactions are grouped by the KEGG pathway of their KEGG reaction, so a group may be only a fragment of its pathway. Arrows are two-way because the pipeline did not curate directions.

1. D-fructose-1,6-bisphosphate D-glyceraldehyde-3-phosphate-lyase (glycerone-phosphate-forming) (MNXR2184_i), EC 4.1.2.13
   D-fructofuranose 1,6-bisphosphate(4-) <=> D-glyceraldehyde 3-phosphate + glycerone phosphate  (intracellular)
   Genes: YPC_0882 or YPC_4465
   KEGG R01068, R01070

2. D-glyceraldehyde-3-phosphate aldose-ketose-isomerase (MNXR5115_i), EC 5.3.1.1
   glycerone phosphate <=> D-glyceraldehyde 3-phosphate  (intracellular)
   Genes: YPC_0247
   KEGG R01015

3. D-Fructose 1-phosphate D-glyceraldehyde-3-phosphate-lyase (MNXR2185_i), EC 4.1.2.13
   D-glyceraldehyde + glycerone phosphate <=> D-fructofuranose 1-phosphate(2-)  (intracellular)
   Genes: YPC_0882 or YPC_4465
   KEGG R02568

4. Protein-N(pai)-phosphohistidine:sugar N(pai)-phosphotransferase (MNXR59461_i), EC 2.7.1.69
   2 H(+) + Protein histidine + D-fructofuranose 1-phosphate(2-) <=> beta-D-fructofuranose + Protein N(pi)-phospho-L-histidine  (intracellular)
   Genes: YPC_2892 or YPC_2894
   KEGG R03232

5. Protein-N(pai)-phosphohistidine:sugar N(pai)-phosphotransferase (MNXR35750_i), EC 2.7.1.69
   2 H(+) + Protein histidine + D-sorbitol-6-phosphate <=> D-mannitol + Protein N(pi)-phospho-L-histidine  (intracellular)
   Genes: YPC_4588
   KEGG R02704

6. Protein-N(pai)-phosphohistidine:sugar N(pai)-phosphotransferase (MNXR15097_i), EC 2.7.1.69
   2 H(+) + D-mannopyranose 6-phosphate(2-) + Protein histidine <=> D-mannopyranose + Protein N(pi)-phospho-L-histidine  (intracellular)
   Genes: YPC_2524 or YPC_2525 or YPC_2526
   KEGG R02630

7. ATP:D-mannose 6-phosphotransferase (MNXR2949_i), EC 2.7.1.1, 2.7.1.7
   H(+) + D-mannopyranose 6-phosphate(2-) + ADP <=> D-mannopyranose + ATP  (intracellular)
   Genes: YPC_2524 or YPC_2525 or YPC_2526
   KEGG R01326

8. D-Mannitol:NAD+ 2-oxidoreductase (MNXR56588_i), EC 1.1.1.11, 1.1.1.67
   H(+) + NADH(2-) + beta-D-fructofuranose <=> D-mannitol + NAD(+)  (intracellular)
   Genes: YPC_1954
   KEGG R00868

9. D-Glucitol:NAD+ 2-oxidoreductase (MNXR55906_i), EC 1.1.1.12, 1.1.1.14, 1.1.1.15, 1.1.1.9
   H(+) + NADH(2-) + beta-D-fructofuranose <=> D-glucitol + NAD(+)  (intracellular)
   Genes: YPC_1623
   KEGG R00875

10. D-Mannitol-1-phosphate:NAD+ 5-oxidoreductase (MNXR35749_i), EC 1.1.1.140, 1.1.1.17
   H(+) + NADH(2-) + beta-D-fructofuranose 6-phosphate(2-) <=> NAD(+) + D-sorbitol-6-phosphate  (intracellular)
   Genes: YPC_4587
   KEGG R00758, R02703

11. alpha-D-Glucose aldose-ketose-isomerase (MNXR59201_i), EC 5.3.1.5
   alpha-D-glucose <=> beta-D-fructofuranose  (intracellular)
   Genes: YPC_4551
   KEGG R00878

12. ATP:D-fructose 6-phosphotransferase (MNXR35952_i), EC 2.7.1.1, 2.7.1.4
   H(+) + ADP + beta-D-fructofuranose 6-phosphate(2-) <=> beta-D-fructofuranose + ATP  (intracellular)
   Genes: YPC_3495
   KEGG R00760, R00867

13. ATP:D-fructose 1-phosphotransferase (MNXR20480_i), EC 2.7.1.3
   H(+) + ADP + D-fructofuranose 1-phosphate(2-) <=> beta-D-fructofuranose + ATP  (intracellular)
   Genes: YPC_2892 or YPC_2894
   KEGG R00866

14. ATP:D-fructose-1-phosphate 6-phosphotransferase (MNXR2301_i), EC 2.7.1.56
   H(+) + D-fructofuranose 1,6-bisphosphate(4-) + ADP <=> ATP + D-fructofuranose 1-phosphate(2-)  (intracellular)
   Genes: YPC_2893
   KEGG R02071

15. L-Rhamnulose-1-phosphate lactaldehyde-lyase (MNXR4634_i), EC 4.1.2.19
   (S)-lactaldehyde + glycerone phosphate <=> L-rhamnulose 1-phosphate(2-)  (intracellular)
   Genes: YPC_0676
   KEGG R02263

16. ATP:L-rhamnulose 1-phosphotransferase (MNXR4631_i), EC 2.7.1.5
   H(+) + L-rhamnulose 1-phosphate(2-) + ADP <=> L-rhamnulose + ATP  (intracellular)
   Genes: YPC_0674
   KEGG R03014

17. L-Rhamnose ketol-isomerase (MNXR4630_i), EC 5.3.1.14
   L-rhamnulose <=> L-rhamnopyranose  (intracellular)
   Genes: YPC_0675
   KEGG R02437

18. ATP:D-fructose-6-phosphate 1-phosphotransferase (MNXR39694_i), EC 2.7.1.11
   H(+) + D-fructofuranose 1,6-bisphosphate(4-) + ADP <=> ATP + beta-D-fructofuranose 6-phosphate(2-)  (intracellular)
   Genes: YPC_0240 or YPC_0251 or YPC_0587
   KEGG R00756, R04779

19. D-Fructose-1,6-bisphosphate 1-phosphohydrolase (MNXR39683_i), EC 3.1.3.11
   H2O + D-fructofuranose 1,6-bisphosphate(4-) <=> beta-D-fructofuranose 6-phosphate(2-) + phosphate  (intracellular)
   Genes: YPC_0251 or YPC_0587 or YPC_0240
   KEGG R00762, R04780

20. D-mannose-6-phosphate aldose-ketose-isomerase (MNXR35641_i), EC 5.3.1.8
   beta-D-fructofuranose 6-phosphate(2-) <=> D-mannopyranose 6-phosphate(2-)  (intracellular)
   Genes: YPC_1895
   KEGG R00772, R01819

21. D-mannose 6-phosphate 1,6-phosphomutase (MNXR4351_i), EC 5.4.2.8
   alpha-D-mannose 1-phosphate(2-) <=> D-mannopyranose 6-phosphate(2-)  (intracellular)
   Genes: YPC_1649 or YPC_3379
   KEGG R01818

22. diphosphate:D-fructose-6-phosphate 1-phosphotransferase (MNXR39690_i), EC 2.7.1.90
   H(+) + D-fructofuranose 1,6-bisphosphate(4-) + phosphate <=> diphosphate(3-) + beta-D-fructofuranose 6-phosphate(2-)  (intracellular)
   Genes: YPC_0240 or YPC_0251 or YPC_0587
   KEGG R00764, R02073

23. GTP:alpha-D-mannose-1-phosphate guanylyltransferase (MNXR3412_i), EC 2.7.7.13
   H(+) + GTP + alpha-D-mannose 1-phosphate(2-) <=> diphosphate(3-) + GDP-alpha-D-mannose  (intracellular)
   Genes: YPC_3381
   KEGG R00885

24. GDP:D-mannose-1-phosphate guanylyltransferase (MNXR55693_i), EC 2.7.7.22
   H(+) + GDP-alpha-D-mannose + phosphate <=> H(+) + GDP(2-) + alpha-D-mannose 1-phosphate(2-)  (intracellular)
   Genes: YPC_3381
   KEGG R00883

25. GDP-L-fucose:NADP+ 4-oxidoreductase (3,5-epimerizing) (MNXR2597_i), EC 1.1.1.271
   H(+) + GDP-4-dehydro-6-deoxy-alpha-D-mannose(2-) + NADPH <=> GDP-beta-L-fucose(2-) + NADP(+)  (intracellular)
   Genes: YPC_3382
   KEGG R05692

Genes: YPC_0882, YPC_4465, YPC_0247, YPC_0240, YPC_0251, YPC_0587, YPC_2892, YPC_2894, YPC_1623, YPC_4551, YPC_1954, YPC_4588, YPC_2524, YPC_2525, YPC_2526, YPC_3495, YPC_4587, YPC_1895, YPC_1649, YPC_3379, YPC_3382, YPC_3381, YPC_2893, YPC_0675, YPC_0674, YPC_0676